Pathway: Degradation of aromatic compounds - Haloplanus aerogenes
KEGG pathway haer01220
Organism: Haloplanus aerogenes (Prokaryotes > Archaea > Methanobacteriota > Haloplanus)
Derived from the reference map by orthology, which does not show that the pathway is active here.
Class: Pathway map

Microorganisms are known to be capable of degrading diverse chemical substances including man-made chemicals in the environment that are mostly aromatic compounds. This diagram illustrates combination patterns of reaction modules for biodegradation of aromatic compounds, consisting of three main types of ring dihydroxylation modules, followed by meta- or ortho-cleavage modules, together with an optional preprocessing module for converting methyl group to carboxyl group on the aromatic ring.

Reactions:
  Catechol => 2-Hydroxymuconate semialdehyde. Catechol + Oxygen <=> 2-Hydroxymuconate semialdehyde (R00816, EC 1.13.11.2). Catalysed by catechol 2,3-dioxygenase: DU502_14330.
  4-Methylcatechol => 2-Hydroxy-5-methyl-cis,cis-muconic semialdehyde. 4-Methylcatechol + Oxygen <=> 2-Hydroxy-5-methyl-cis,cis-muconic semialdehyde (R05295, EC 1.13.11.2). Catalysed by catechol 2,3-dioxygenase: DU502_14330.
  2-Oxo-2,3-dihydrofuran-5-acetate => 3-Oxoadipate. 2-Oxo-2,3-dihydrofuran-5-acetate + H2O <=> 3-Oxoadipate (R02991, EC 3.1.1.24). Catalysed by 3-oxoadipate enol-lactonase: DU502_00180.
  2,3-Dihydroxytoluene => 2-Hydroxy-6-keto-2,4-heptadienoate. 2,3-Dihydroxytoluene + Oxygen <=> 2-Hydroxy-6-keto-2,4-heptadienoate (R04089, EC 1.13.11.2). Catalysed by catechol 2,3-dioxygenase: DU502_14330.
  3-Vinylcatechol => 2-Hydroxy-6-oxoocta-2,4,7-trienoate. 3-Vinylcatechol + Oxygen <=> 2-Hydroxy-6-oxoocta-2,4,7-trienoate (R05404, EC 1.13.11.2). Catalysed by catechol 2,3-dioxygenase: DU502_14330.
